Pathway: C5-Branched dibasic acid metabolism - Thalassospira sp. A40-3
KEGG pathway thai00660
Organism: Thalassospira sp. A40-3 (Prokaryotes > Bacteria > Alphaproteobacteria > Thalassospira)
Derived from the reference map by orthology, which does not show that the pathway is active here.
Only part of this genome's gene assignments is listed here.
Class: Metabolism > Carbohydrate metabolism

Isoleucine biosynthesis, pyruvate => 2-oxobutanoate (module M00535, partly present):
1. Pyruvate => (R)-2-Methylmalate. Reaction R07399.
2. (R)-2-Methylmalate <=> 2-Methylmaleate. (R)-2-Methylmalate <=> 2-Methylmaleate + H2O (R03896, EC 4.2.1.35). Catalysed by 3-isopropylmalate/(R)-2-methylmalate dehydratase large subunit: leuC (IT893_01555); 3-isopropylmalate/(R)-2-methylmalate dehydratase small subunit: leuD (IT893_01545).
3. 2-Methylmaleate <=> D-erythro-3-Methylmalate. 2-Methylmaleate + H2O <=> D-erythro-3-Methylmalate (R03898, EC 4.2.1.35). Catalysed by 3-isopropylmalate/(R)-2-methylmalate dehydratase large subunit: leuC; 3-isopropylmalate/(R)-2-methylmalate dehydratase small subunit: leuD.
4. D-erythro-3-Methylmalate <=> 2-Oxobutanoate. 2-Oxobutanoate + CO2 + NADH + H+ <=> D-erythro-3-Methylmalate + NAD+ (R00994, EC 1.1.1.85). Catalysed by 3-isopropylmalate dehydrogenase: leuB (IT893_01540).

Further reactions:
Pyruvate => (S)-2-Acetolactate. (S)-2-Acetolactate + CO2 <=> 2 Pyruvate (R00226, EC 2.2.1.6). Catalysed by acetolactate synthase I/II/III large subunit: IT893_07125, IT893_13990, IT893_18655; acetolactate synthase I/III small subunit: ilvN (IT893_13995).
Propanoyl-CoA + Glyoxylate <=> L-erythro-3-Methylmalyl-CoA (R00934, EC 4.1.3.24). Catalysed by malyl-CoA/(S)-citramalyl-CoA lyase: IT893_02795.
L-erythro-3-Methylmalyl-CoA <=> 2-Methylfumaryl-CoA. L-erythro-3-Methylmalyl-CoA <=> 2-Methylfumaryl-CoA + H2O (R05076, EC 4.2.1.148). Catalysed by 2-methylfumaryl-CoA hydratase: IT893_17685.
Itaconate <=> Itaconyl-CoA. ATP + Itaconate + CoA <=> ADP + Orthophosphate + Itaconyl-CoA (R02404, EC 6.2.1.5). Catalysed by succinyl-CoA synthetase alpha subunit: sucD (IT893_01195); succinyl-CoA synthetase beta subunit: sucC (IT893_01200).
(3S)-Citramalyl-CoA <=> Pyruvate. (3S)-Citramalyl-CoA <=> Acetyl-CoA + Pyruvate (R00237, EC 4.1.3.25). Catalysed by malyl-CoA/(S)-citramalyl-CoA lyase: IT893_02795.
